Lactobacillus fermentum L930BB (Tjmoutinho/Lactobacillus): alpha-Linolenic acid metabolism
Organism: Limosilactobacillus fermentum L930BB
3 reactions and 1 gene.
The model file names no subsystems; reactions are grouped by the subsystem or pathway that their identifiers have in BiGG, VMH, KEGG or MetaCyc, so a group may be only a fragment of its pathway.

1. rxn07680, EC 1.1.1.211, 1.1.1.35
   NAD + 3-Hydroxy-OPC8-CoA <=> NADH + H+ + 3-Oxo-OPC8-CoA  (cytosol)
   Genes: 1407052_._3_._peg_._436

2. rxn07688, EC 1.1.1.211, 1.1.1.35
   NAD + 3-Hydroxy-OPC4-CoA <=> NADH + H+ + 3-Oxo-OPC4-CoA  (cytosol)
   Genes: 1407052_._3_._peg_._436

3. rxn07684, EC 1.1.1.211, 1.1.1.35
   NAD + 3-Hydroxy-OPC6-CoA <=> NADH + H+ + 3-Oxo-OPC6-CoA  (cytosol)
   Genes: 1407052_._3_._peg_._436